Terpenoid backbone biosynthesis in Xanthomonas oryzae pv. oryzicola BLS256
Subsystem of Path2Models BMID000000142697, a genome-scale metabolic model of Xanthomonas oryzae pv. oryzicola BLS256. It holds 16 reactions and 14 genes.
The model assigns no subsystems; reactions are grouped by the KEGG pathway of their KEGG reaction, so a group may be only a fragment of its pathway. Arrows are two-way because the pipeline did not curate directions.

1. Acetyl-CoA:acetyl-CoA C-acetyltransferase, EC 2.3.1.16, 2.3.1.9
   CoA + acetoacetyl-CoA(4-) ⇌ 2 acetyl-CoA(4-)  (intracellular)
   Genes: XOC_0306 or XOC_3155

2. 1-Deoxy-D-xylulose-5-phosphate pyruvate-lyase (carboxylating), EC 2.2.1.7
   H(+) + pyruvate + D-glyceraldehyde 3-phosphate ⇌ CO(2) + 1-deoxy-D-xylulose 5-phosphate(2-)  (intracellular)
   Genes: XOC_1883

3. 1-Deoxy-D-xylulose-5-phosphate isomeroreductase, EC 1.1.1.267
   H(+) + NADPH + 1-deoxy-D-xylulose 5-phosphate(2-) ⇌ 2-C-methyl-D-erythritol 4-phosphate(2-) + NADP(+)  (intracellular)
   Genes: XOC_3076

4. CTP: 2-C-Methyl-D-erythritol 4-phosphate cytidylyltransferase, EC 2.7.7.60
   H(+) + diphosphate(3-) + 4-CDP-2-C-methyl-D-erythritol(2-) ⇌ H(+) + 2-C-methyl-D-erythritol 4-phosphate(2-) + CTP(3-)  (intracellular)
   Genes: XOC_2792

5. dimethyallyl diphosphate:NADP+ oxidoreductase, EC 1.17.1.2
   Dimethylallyl diphosphate + H2O + NADP(+) ⇌ H(+) + NADPH + 1-hydroxy-2-methyl-2-(E)-butenyl 4-diphosphate  (intracellular)
   Genes: XOC_3460

6. (E)-4-hydroxy-3-methylbut-2-en-1-yl-diphosphate:oxidized ferredoxin oxidoreductase (hydrating), EC 1.17.7.1
   H(+) + 2-C-methyl-D-erythritol 2,4-cyclic diphosphate(2-) + 2 reduced ferredoxin ⇌ 2 oxidized ferredoxin + H2O + 1-hydroxy-2-methyl-2-(E)-butenyl 4-diphosphate  (intracellular)
   Genes: XOC_2183

7. R08210, EC 1.17.1.2
   Dimethylallyl diphosphate + H2O + NAD(+) ⇌ H(+) + NADH(2-) + 1-hydroxy-2-methyl-2-(E)-butenyl 4-diphosphate  (intracellular)
   Genes: XOC_3460

8. isopentenyl-diphosphate:NAD(P)+ oxidoreductase, EC 1.17.1.2
   H2O + NADP(+) + Isopentenyl diphosphate ⇌ H(+) + NADPH + 1-hydroxy-2-methyl-2-(E)-butenyl 4-diphosphate  (intracellular)
   Genes: XOC_3460

9. isopentenyl-diphosphate:NAD+ oxidoreductase, EC 1.17.1.2
   H2O + NAD(+) + Isopentenyl diphosphate ⇌ H(+) + NADH(2-) + 1-hydroxy-2-methyl-2-(E)-butenyl 4-diphosphate  (intracellular)
   Genes: XOC_3460

10. ATP:4-(Cytidine 5'-diphospho)-2-C-methyl-D-erythritol 2-phosphotransferase, EC 2.7.1.148
   H(+) + 4-CDP-2-C-methyl-D-erythritol 2-phosphate + ADP ⇌ 4-CDP-2-C-methyl-D-erythritol(2-) + ATP  (intracellular)
   Genes: XOC_1002

11. 2-Phospho-4-(cytidine 5'-diphospho)-2-C-methyl-D-erythritol CMP-lyase (cyclizing), EC 4.6.1.12
   4-CDP-2-C-methyl-D-erythritol 2-phosphate ⇌ 2-C-methyl-D-erythritol 2,4-cyclic diphosphate(2-) + CMP  (intracellular)
   Genes: XOC_2791

12. Isopentenyl-diphosphate delta3-delta2-isomerase, EC 5.3.3.2
   Dimethylallyl diphosphate ⇌ Isopentenyl diphosphate  (intracellular)
   Genes: XOC_0076

13. GPPSYN-RXN, EC 2.5.1.1, 2.5.1.10, 2.5.1.29
   Dimethylallyl diphosphate + Isopentenyl diphosphate ⇌ Geranyl diphosphate + diphosphate(3-)  (intracellular)
   Genes: XOC_0079 or XOC_1689

14. Geranyl-diphosphate:isopentenyl-diphosphate geranyltrans-transferase, EC 2.5.1.1, 2.5.1.10, 2.5.1.29
   Geranyl diphosphate + Isopentenyl diphosphate ⇌ diphosphate(3-) + Farnesyl diphosphate  (intracellular)
   Genes: XOC_0079 or XOC_1689

15. (2E,6E)-farnesyl-diphosphate:isopentenyl-diphosphate cistransferase (adding 8 isopentenyl units), EC 2.5.1.31
   Farnesyl diphosphate + 8 Isopentenyl diphosphate ⇌ 8 diphosphate(3-) + Undecaprenyl diphosphate  (intracellular)
   Genes: XOC_3074

16. (2E,6E)-farnesyl-diphosphate:isopentenyl-diphosphate farnesyltranstransferase (adding 5 isopentenyl units), EC 2.5.1.90
   Farnesyl diphosphate + 5 Isopentenyl diphosphate ⇌ 5 diphosphate(3-) + all-trans-Octaprenyl diphosphate  (intracellular)
   Genes: XOC_1512